One subsystem of Lactobacillus reuteri strain KLR2003 (Tjmoutinho/Lactobacillus), a genome-scale metabolic model of Limosilactobacillus reuteri: 8 reactions and 14 genes.
The model file names no subsystems; reactions are grouped by the subsystem or pathway that their identifiers have in BiGG, VMH, KEGG or MetaCyc, so a group may be only a fragment of its pathway.

reaction | equation | compartment | EC | gene rule | PMID
(R)-Lactate:ferricytochrome-c 2-oxidoreductase | 2 Cytochrome c3+ + D-Lactate ⇌ Pyruvate + 2 H+ + 2 Cytochrome c2+ | cytosol | 1.1.2.4 | 1598_._297_._peg_._2115 or 1598_._297_._peg_._645 or 1598_._297_._peg_._853 or 1598_._297_._peg_._945 | -
ATP:pyruvate,water phosphotransferase | H2O + ATP + Pyruvate → Phosphate + AMP + Phosphoenolpyruvate + 3 H+ | cytosol | 2.7.9.2 | 1598_._297_._peg_._1933 or 1598_._297_._peg_._1934 | -
(R)-Lactate:NAD+ oxidoreductase | NAD + D-Lactate ⇌ NADH + Pyruvate + H+ | cytosol | 1.1.1.28 | (1598_._297_._peg_._2115 or 1598_._297_._peg_._645 or 1598_._297_._peg_._853 or 1598_._297_._peg_._945) or (1598_._297_._peg_._2115 or 1598_._297_._peg_._645 or 1598_._297_._peg_._853 or 1598_._297_._peg_._945) | -
(S)-Lactate:ferricytochrome-c 2-oxidoreductase | 2 Cytochrome c3+ + L-Lactate ⇌ Pyruvate + 2 H+ + 2 Cytochrome c2+ | cytosol | 1.1.2.3 | 1598_._297_._peg_._234 or 1598_._297_._peg_._533 or 1598_._297_._peg_._662 or 1598_._297_._peg_._712 | -
oxaloacetate carboxy-lyase (pyruvate-forming) | Oxaloacetate + H+ → CO2 + Pyruvate | cytosol | 1.1.1.38, 1.1.1.40, 4.1.1.112 | 1598_._297_._peg_._719 | -
(S)-malate:NAD+ oxidoreductase (decarboxylating) | NAD + L-Malate → NADH + CO2 + Pyruvate | cytosol | 1.1.1.38, 1.1.1.39 | 1598_._297_._peg_._911 | -
diphosphate:acetate phosphotransferase | PPi + Acetate ⇌ Phosphate + Acetylphosphate | cytosol | 2.7.2.12 | 1598_._297_._peg_._1483 | -
(S)-lactate acetaldehyde-lyase (formate-forming) | L-Lactate ⇌ Formate + Acetaldehyde | cytosol | 4.1.2.36 | 1598_._297_._peg_._1350 | -

Genes: 1598_._297_._peg_._2115, 1598_._297_._peg_._645, 1598_._297_._peg_._853, 1598_._297_._peg_._945, 1598_._297_._peg_._1933, 1598_._297_._peg_._1934, 1598_._297_._peg_._719, 1598_._297_._peg_._234, 1598_._297_._peg_._533, 1598_._297_._peg_._662, 1598_._297_._peg_._712, 1598_._297_._peg_._911, 1598_._297_._peg_._1483, 1598_._297_._peg_._1350

Subsystem: Pyruvate metabolism